Lactobacillus helveticus strain KLDS1.8701 (Tjmoutinho/Lactobacillus): Chloroalkane and chloroalkene degradation
Organism: Lactobacillus helveticus
3 reactions and 2 genes.
The model file names no subsystems; reactions are grouped by the subsystem or pathway that their identifiers have in BiGG, VMH, KEGG or MetaCyc, so a group may be only a fragment of its pathway.

reaction | equation | compartment | EC | gene rule | PMID
trans-3-Chloro-2-propene-1-ol:NAD+ oxidoreductase | NAD + trans-3-Chloro-2-propene-1-ol ⇌ NADH + H+ + 3-Chloroallyl aldehyde | cytosol | 1.1.1.1 | 1587_._22_._peg_._2116 | -
cis-3-Chloro-2-propene-1-ol:NAD+ oxidoreductase | NAD + cis-3-Chloro-2-propene-1-ol ⇌ NADH + H+ + cis-3-Chloroallyl aldehyde | cytosol | 1.1.1.1 | 1587_._22_._peg_._2116 | -
dichloromethane chloride-lyase (adding H2O; chloride-hydrolysing; formaldehyde-forming) | H2O + Dichloromethane ⇌ Formaldehyde + 2 H+ + 2 Cl- | cytosol | 4.5.1.3 | 1587_._22_._peg_._1923 | -